One subsystem of model_rhoda_gf2 (baliga-lab/3H11_R12_SynCom), a genome-scale metabolic model of an organism or community that the file does not name: 6 reactions and 6 genes.
The model file names no subsystems; reactions are grouped by the subsystem or pathway that their identifiers have in BiGG, VMH, KEGG or MetaCyc, so a group may be only a fragment of its pathway.

reaction | equation | compartment | EC | gene rule | PMID
dTTP:alpha-D-glucose-1-phosphate thymidylyltransferase | Glucose-1-phosphate + TTP => PPi + dTDPglucose | cytosol | 2.7.7.24 | FW510-R12_contig_1_874 | -
dTDPglucose 4,6-hydro-lyase | dTDPglucose => H2O + dTDP-4-oxo-6-deoxy-D-glucose | cytosol | 4.2.1.46 | FW510-R12_contig_1_875 | -
dTDP-4-dehydro-6-deoxy-D-glucose 3,5-epimerase | dTDP-4-oxo-6-deoxy-D-glucose <=> dTDP-4-oxo-L-rhamnose | cytosol | 5.1.3.13 | FW510-R12_contig_1_873 | -
dTDP-6-deoxy-L-mannose:NADP+ 4-oxidoreductase | NADP + dTDP-rhamnose <=> NADPH + H+ + dTDP-4-oxo-L-rhamnose | cytosol | 1.1.1.133 | FW510-R12_contig_1_872 | -
1D-myo-Inositol 3-phosphate phosphohydrolase | H2O + Inositol 3-phosphate => Phosphate + L-Inositol | cytosol | 3.1.3.25 | FW510-R12_contig_1_3073 | -
ATP:D-glucose 6-phosphotransferase | ATP + D-Glucose <=> ADP + H+ + D-glucose-6-phosphate | cytosol | 2.7.1.1, 2.7.1.2 | FW510-R12_contig_1_738 | -

Subsystem: Streptomycin biosynthesis